Transport reactions in Homo sapiens (part 6 of 9)
Subsystem of model_modified (SysBioChalmers/EnzymeConstrained_humanModels), a genome-scale metabolic model of Homo sapiens. It holds 1771 reactions and 315 genes.

919. HMR_5016
   (R)-3-hydroxybutanoate [cytosol] + H+ [cytosol] -> (R)-3-hydroxybutanoate [mitochondria] + H+ [mitochondria]
   Genes: SLC16A1
   Evidence: PMID 12739169, 18305372

920. HMR_8075
   2-hydroxybutyrate [extracellular] + H+ [extracellular] -> 2-hydroxybutyrate [cytosol] + H+ [cytosol]
   Genes: SLC16A7 or SLC16A3 or SLC16A1

921. HMR_6532
   2 chloride [extracellular] + HCO3- [cytosol] -> 2 chloride [cytosol] + HCO3- [extracellular]
   Genes: SLC4A10 or SLC26A6

922. HMR_6533
   2 chloride [extracellular] + hydroxide [cytosol] -> 2 chloride [cytosol] + hydroxide [extracellular]
   Genes: SLC26A6

923. HMR_7682
   5-formyl-THF [cytosol] + hydroxide [extracellular] <-> 5-formyl-THF [extracellular] + hydroxide [cytosol]
   Genes: SLC19A1
   Evidence: PMID 9602167

924. 5-Formyltetrahydrofolate Transport via Anion Exchange
   5-formyl-THF [extracellular] + H2O [cytosol] <-> 5-formyl-THF [cytosol] + H2O [extracellular]
   Genes: SLC19A1
   Evidence: PMID 11375437, 14770311

925. HMR_7683
   5-methyl-THF [cytosol] + hydroxide [extracellular] <-> 5-methyl-THF [extracellular] + hydroxide [cytosol]
   Genes: SLC19A1
   Evidence: PMID 9602167

926. 5-Methyltetrahydrofolate Transport via Anion Exchange
   5-methyl-THF [extracellular] + H2O [cytosol] <-> 5-methyl-THF [cytosol] + H2O [extracellular]
   Genes: SLC19A1
   Evidence: PMID 11375437, 14770311

927. HMR_7684
   folate [cytosol] + hydroxide [extracellular] <-> folate [extracellular] + hydroxide [cytosol]
   Genes: SLC19A1
   Evidence: PMID 9602167

928. Folate Transport via Anion Antiport, EC 3.1.3.11
   folate [extracellular] + H2O [cytosol] <-> folate [cytosol] + H2O [extracellular]
   Genes: SLC19A1
   Evidence: PMID 11375437, 14770311

929. HMR_5006
   folate [cytosol] -> folate [mitochondria]
   Evidence: PMID 14739191, 14977409, 14998787, 16109384, 16171773, 16750224

930. Folate Transport by ABCa11
   ATP [cytosol] + folate [cytosol] + H2O [cytosol] -> ADP [cytosol] + folate [extracellular] + H+ [cytosol] + Pi [cytosol]
   Genes: ABCC1 or ABCC5 or ABCC4

931. Transport of Folate
   folate [extracellular] + H+ [extracellular] -> folate [cytosol] + H+ [cytosol]
   Genes: SLC46A1
   Evidence: PMID 19762432

932. HMR_7685
   hydroxide [extracellular] + THF [cytosol] <-> hydroxide [cytosol] + THF [extracellular]
   Genes: SLC19A1
   Evidence: PMID 9602167

933. HMR_7686
   hydroxide [cytosol] + thiamin-P [extracellular] <-> hydroxide [extracellular] + thiamin-P [cytosol]
   Genes: SLC19A1
   Evidence: PMID 9602167

934. HMR_7687
   3 hydroxide [extracellular] + thiamin-PPP [cytosol] -> 3 hydroxide [cytosol] + thiamin-PPP [extracellular]
   Genes: SLC19A1
   Evidence: PMID 9602167

935. Hydroxyprogesterone Transport, Antiport
   20alpha-hydroxy-4-pregnen-3-one [extracellular] + hydroxide [cytosol] <-> 20alpha-hydroxy-4-pregnen-3-one [cytosol] + hydroxide [extracellular]
   Genes: SLC19A1
   Evidence: PMID 17687501

936. Transport by Rfc into Extracellular Space
   hydroxide [cytosol] + 5,10-methylene-THF [extracellular] <-> 5,10-methylene-THF [cytosol] + hydroxide [extracellular]
   Genes: SLC19A1
   Evidence: PMID 12852262

937. Transport by ABCa11 into Extracellular Space
   5,10-methylene-THF [cytosol] + ATP [cytosol] + H2O [cytosol] -> ADP [cytosol] + H+ [cytosol] + Pi [cytosol] + 5,10-methylene-THF [extracellular]
   Genes: ABCC1 or ABCC5 or ABCC4
   Evidence: PMID 21568705

938. Transport by Pcet into Extracellular Space
   H+ [extracellular] + 5,10-methylene-THF [extracellular] -> 5,10-methylene-THF [cytosol] + H+ [cytosol]
   Genes: SLC46A1
   Evidence: PMID 24653705, 23609145

939. HMR_3950
   5,10-methylene-THF [cytosol] <-> 5,10-methylene-THF [mitochondria]

940. Thiamine Monophosphate Transport in via Anion Antiport
   H2O [cytosol] + thiamin-P [extracellular] <-> H2O [extracellular] + thiamin-P [cytosol]
   Genes: SLC19A1
   Evidence: PMID 10542220, 14770311

941. Tetrahydrofolate Transport via Anion Antiport
   H2O [cytosol] + THF [extracellular] <-> H2O [extracellular] + THF [cytosol]
   Genes: SLC19A1
   Evidence: PMID 11375437, 14770311

942. HMR_6534
   chloride [extracellular] + 2 HCO3- [cytosol] -> chloride [cytosol] + 2 HCO3- [extracellular]
   Genes: SLC26A2

943. HMR_8671
   chloride [extracellular] + 2 iodide [cytosol] -> chloride [cytosol] + 2 iodide [extracellular]
   Genes: SLC26A4

944. HMR_9601
   beta-alanine [extracellular] + chloride [extracellular] + 2 Na+ [extracellular] -> beta-alanine [cytosol] + chloride [cytosol] + 2 Na+ [cytosol]
   Genes: SLC6A6 or SLC6A9 or SLC6A14

945. HMR 9613
   4-aminobutyrate [extracellular] + chloride [extracellular] + 2 Na+ [extracellular] -> 4-aminobutyrate [cytosol] + chloride [cytosol] + 2 Na+ [cytosol]
   Genes: SLC6A13

946. HMR 9620
   chloride [extracellular] + choline [extracellular] + Na+ [extracellular] -> chloride [cytosol] + choline [cytosol] + Na+ [cytosol]
   Genes: SLC5A7

947. HMR_4954
   choline [cytosol] <-> choline [extracellular]
   Genes: SLC44A1 or SLC44A2 or SLC44A3 or SLC22A1 or SLC22A5
   Evidence: PMID 16636297, 18632827, 8707261

948. HMR_7734
   choline [extracellular] + Na+ [extracellular] -> choline [cytosol] + Na+ [cytosol]
   Genes: SLC5A7

949. Chloride Transport via Hydroxide Antiport (2:1), EC 2.7.3.2
   2 chloride [extracellular] + H2O [cytosol] -> 2 chloride [cytosol] + H2O [extracellular]
   Genes: SLC26A6
   Evidence: PMID 12759755

950. Neurotransmitter:Sodium Symporter (Nss) Tcdb:2.A.22.3.3, EC 2.3.1.86
   chloride [extracellular] + Na+ [extracellular] + taurine [extracellular] -> chloride [cytosol] + Na+ [cytosol] + taurine [cytosol]
   Genes: SLC6A6
   Evidence: PMID 12719981

951. HMR_1878
   HCO3- [cytosol] + taurocholate [extracellular] -> HCO3- [extracellular] + taurocholate [cytosol]
   Genes: SLCO4A1

952. HMR_5432
   HCO3- [cytosol] + Na+ [cytosol] -> HCO3- [extracellular] + Na+ [extracellular]
   Genes: SLC4A7

953. HMR_5448
   HCO3- [cytosol] + 2 Na+ [cytosol] -> HCO3- [extracellular] + 2 Na+ [extracellular]
   Genes: SLC4A5
   Evidence: PMID 14722772

954. HMR_6096
   HCO3- [cytosol] + thyroxine [extracellular] -> HCO3- [extracellular] + thyroxine [cytosol]
   Genes: SLCO4A1

955. HMR_6055
   thyroxine [cytosol] <-> thyroxine [extracellular]
   Genes: SLCO4A1
   Evidence: PMID 12883891, 12856180, 11023036, 1554704, 18021224, 4553030, 793184, 8725559, 8781017, 12739169

956. HMR_6098
   HCO3- [cytosol] + triiodothyronine [extracellular] -> HCO3- [extracellular] + triiodothyronine [cytosol]
   Genes: SLCO4A1

957. HMR_6101
   HCO3- [cytosol] + prostaglandin E2 [extracellular] -> HCO3- [extracellular] + prostaglandin E2 [cytosol]
   Genes: SLCO4A1

958. HMR_8935
   ATP [cytosol] + H2O [cytosol] + prostaglandin E2 [cytosol] -> ADP [cytosol] + Pi [cytosol] + prostaglandin E2 [extracellular]
   Genes: ABCC4

959. HMR_6246
   prostaglandin E2 [extracellular] -> prostaglandin E2 [cytosol]
   Genes: SLC22A3 or SLC22A1
   Evidence: PMID 12883891, 12856180, 11023036, 1554704, 18021224, 4553030, 793184, 8725559, 8781017, 12739169

960. Prostaglandine E2 Transport (ATP-Dependent)
   ATP [cytosol] + H2O [cytosol] + prostaglandin E2 [cytosol] -> ADP [cytosol] + H+ [cytosol] + Pi [cytosol] + prostaglandin E2 [extracellular]
   Genes: ABCC4
   Evidence: PMID 11447229, 12637526, 12835412

961. Transport of Prostaglandin E2, Endoplasmatic Reticulum, EC 6.2.1.2
   prostaglandin E2 [endoplasmic reticulum] <-> prostaglandin E2 [cytosol]

962. HMR_6129
   estrone 3-sulfate [extracellular] + HCO3- [cytosol] -> estrone 3-sulfate [cytosol] + HCO3- [extracellular]
   Genes: SLCO4A1 or SLCO2B1

963. HMR_7651
   estradiol-17beta 3-glucuronide [extracellular] + HCO3- [cytosol] -> estradiol-17beta 3-glucuronide [cytosol] + HCO3- [extracellular]
   Genes: SLCO4A1

964. HMR_7650
   ATP [cytosol] + estradiol-17beta 3-glucuronide [cytosol] + H2O [cytosol] -> ADP [cytosol] + estradiol-17beta 3-glucuronide [extracellular] + Pi [cytosol]
   Genes: ABCC4

965. HMR_7649
   estradiol-17beta 3-glucuronide [cytosol] <-> estradiol-17beta 3-glucuronide [endoplasmic reticulum]
   Genes: SLCO4A1

966. 17-Beta-D-Glucuronide Transport (ATP-Dependent)
   ATP [cytosol] + estradiol-17beta 3-glucuronide [cytosol] + H2O [cytosol] -> ADP [cytosol] + estradiol-17beta 3-glucuronide [extracellular] + H+ [cytosol] + Pi [cytosol]
   Genes: ABCC4
   Evidence: PMID 11447229, 12637526, 12835412

967. HMR_8076
   2 HCO3- [cytosol] + Na+ [cytosol] -> 2 HCO3- [extracellular] + Na+ [extracellular]
   Genes: SLC4A7 or SLC4A5

968. HMR_8077
   3 HCO3- [cytosol] + Na+ [cytosol] -> 3 HCO3- [extracellular] + Na+ [extracellular]
   Genes: SLC4A7 or SLC4A5

969. HMR_4721
   Na+ [extracellular] + pantothenate [extracellular] -> Na+ [cytosol] + pantothenate [cytosol]
   Genes: SLC5A6
   Evidence: PMID 10334869, 12603856, 17024033, 9516450

970. HMR_4858
   galactose [cytosol] <-> galactose [extracellular]
   Genes: SLC2A3 or SLC2A1
   Evidence: PMID 11780753, 11882499, 12750891, 16669350, 1701966, 3399500

971. HMR_4873
   NH3 [cytosol] <-> NH3 [extracellular]
   Genes: RHAG
   Evidence: PMID 3888072

972. HMR_4885
   H2O [cytosol] <-> H2O [extracellular]
   Genes: AQP3 or AQP7B
   Evidence: PMID 3888072, 4684694

973. HMR_4896
   O2 [cytosol] <-> O2 [extracellular]

974. HMR_4911
   3 Na+ [extracellular] + 2 Pi [extracellular] -> 3 Na+ [cytosol] + 2 Pi [cytosol]
   Genes: SLC20A1 or SLC20A2

975. HMR_4912
   2 Na+ [extracellular] + Pi [extracellular] -> 2 Na+ [cytosol] + Pi [cytosol]
   Genes: SLC20A1 or SLC20A2

976. HMR_4919
   CO2 [cytosol] <-> CO2 [extracellular]
   Evidence: PMID 3888072, 911815

977. HMR_4947
   UTP [cytosol] <-> UTP [extracellular]
   Evidence: PMID 179827, 9305892

978. HMR_4949
   urea [cytosol] <-> urea [extracellular]
   Genes: SLC14A2
   Evidence: PMID 10505683, 10747366, 11546670, 12571750, 12856182, 8514890, 9124577

979. HMR_8861
   H2O [cytosol] + urea [cytosol] <-> H2O [extracellular] + urea [extracellular]
   Genes: SLC14A2

980. HMR_4973
   mannose [cytosol] <-> mannose [extracellular]
   Genes: SLC2A3 or SLC2A1
   Evidence: PMID 12750891

981. HMR_4989
   nicotinate [cytosol] <-> nicotinate [extracellular]
   Evidence: PMID 17928533

982. HMR_4994
   spermidine [cytosol] <-> spermidine [extracellular]
   Genes: SLC22A1
   Evidence: PMID 1526979

983. HMR_4996
   glucosamine [extracellular] -> glucosamine [cytosol]
   Genes: SLC2A1
   Evidence: PMID 12750891

984. HMR_4999
   histamine [cytosol] <-> histamine [extracellular]
   Genes: SLC22A3 or SLC22A1
   Evidence: PMID 12883891

985. HMR_5000
   ethanol [cytosol] <-> ethanol [extracellular]

986. HMR_5003
   cytidine [cytosol] <-> cytidine [extracellular]
   Genes: SLC29A1
   Evidence: PMID 12838422, 12006583, 14747464, 16595656, 17187757, 17279066, 7479738

987. HMR_5008
   deoxyuridine [cytosol] <-> deoxyuridine [extracellular]
   Genes: SLC29A1
   Evidence: PMID 12838422, 12006583, 14747464, 16595656, 17187757, 17279066, 7479738

988. HMR_5010
   pyridoxamine [cytosol] <-> pyridoxamine [extracellular]
   Evidence: PMID 14977409

989. HMR_5013
   spermine [cytosol] <-> spermine [extracellular]
   Genes: SLC22A1
   Evidence: PMID 1526979

990. HMR_5021
   ascorbate [extracellular] + Na+ [extracellular] -> ascorbate [cytosol] + Na+ [cytosol]
   Genes: SLC23A2
   Evidence: PMID 14977409

991. HMR_5029
   glucose [cytosol] <-> glucose [extracellular]
   Genes: SLC2A3 or SLC2A1 or SLC2A11
   Evidence: PMID 11780753, 11780754, 11882499, 16314530, 16669350, 9770484

992. HMR_5032
   adenosine [cytosol] <-> adenosine [extracellular]
   Genes: SLC29A1
   Evidence: PMID 12838422, 12006583, 14747464, 16595656, 17187757, 17279066, 7479738

993. HMR_4844, EC 2.3.1.85
   adenosine [cytosol] + inosine [extracellular] <-> adenosine [extracellular] + inosine [cytosol]
   Genes: FASN
   Evidence: PMID 1550832, 8438778

994. HMR_5042
   inosine [cytosol] <-> inosine [extracellular]
   Genes: SLC29A1
   Evidence: PMID 12838422, 12006583, 14747464, 16595656, 17187757, 17279066, 7479738

995. HMR_5034
   thymidine [cytosol] <-> thymidine [extracellular]
   Genes: SLC29A1
   Evidence: PMID 12838422, 12006583, 14747464, 16595656, 17187757, 17279066, 7479738

996. HMR_5035
   uridine [cytosol] <-> uridine [extracellular]
   Genes: SLC29A1
   Evidence: PMID 12838422, 12006583, 14747464, 16595656, 17187757, 17279066, 7479738

997. HMR_5206
   apoA1 [cytosol] <-> apoA1 [extracellular]
   Evidence: PMID 15976321, 16680030

998. HMR_5204
   apoA1 [extracellular] -> apoA1 [lysosome]
   Evidence: PMID 12006608

999. HMR_5237
   LDL remnant [extracellular] -> LDL remnant [lysosome]

1000. HMR_5246
   chylomicron remnant [extracellular] -> chylomicron remnant [lysosome]
   Genes: LDLR

1001. HMR_5296
   methanol [cytosol] <-> methanol [extracellular]

1002. HMR_5303
   ATP [cytosol] <-> ATP [extracellular]
   Evidence: PMID 10913128, 11147574, 11557556, 12269403, 14613890, 15210701, 15958381, 17124168, 179827, 18697206, 3031070, 3244197, 9305892

1003. HMR_5328
   aspartate [extracellular] + Na+ [extracellular] -> aspartate [cytosol] + Na+ [cytosol]
   Genes: SLC1A3 or SLC1A1 or SLC25A20
   Evidence: PMID 10823827

1004. HMR_5413
   H+ [extracellular] + Pi [extracellular] -> H+ [cytosol] + Pi [cytosol]
   Genes: SLC20A1 or SLC20A2

1005. HMR_5430
   H+ [cytosol] + Na+ [extracellular] -> H+ [extracellular] + Na+ [cytosol]
   Genes: SLC9A1 or SLC9A2 or SLC9A5 or SLC9A4 or SLC9A9

1006. HMR_5443
   ATP [cytosol] + glutathionyl-leukotriene C4 [cytosol] + H2O [cytosol] -> ADP [cytosol] + glutathionyl-leukotriene C4 [extracellular] + Pi [cytosol]
   Genes: ABCC5

1007. HMR_5444
   ATP [cytosol] + H2O [cytosol] + S-glutathionyl-2-4-dinitrobenzene [cytosol] -> ADP [cytosol] + Pi [cytosol] + S-glutathionyl-2-4-dinitrobenzene [extracellular]
   Genes: ABCC5

1008. HMR_5445
   ATP [cytosol] + H2O [cytosol] + S-glutathionyl-ethacrynic acid [cytosol] -> ADP [cytosol] + Pi [cytosol] + S-glutathionyl-ethacrynic acid [extracellular]
   Genes: ABCC5

1009. HMR_5446
   ATP [cytosol] + H2O [cytosol] + urate [cytosol] -> ADP [cytosol] + Pi [cytosol] + urate [extracellular]
   Genes: ABCC4
   Evidence: PMID 16586096

1010. HMR_5447
   aspartate [extracellular] + H+ [extracellular] + K+ [cytosol] + 3 Na+ [extracellular] -> aspartate [cytosol] + H+ [cytosol] + K+ [extracellular] + 3 Na+ [cytosol]
   Genes: SLC1A3 or SLC1A1
   Evidence: PMID 14530974

1011. HMR_5451
   2 Na+ [extracellular] + taurine [extracellular] -> 2 Na+ [cytosol] + taurine [cytosol]
   Genes: SLC6A6

1012. HMR_5987
   Fe2+ [extracellular] + H+ [extracellular] -> Fe2+ [cytosol] + H+ [cytosol]
   Genes: SLC11A2
   Evidence: PMID 14530970

1013. HMR_5420
   Fe2+ [cytosol] -> Fe2+ [mitochondria]
   Genes: SLC25A37 or SLC25A28

1014. HMR_5996
   citrate [extracellular] + 3 Na+ [extracellular] -> citrate [cytosol] + 3 Na+ [cytosol]
   Genes: SLC7A6
   Evidence: PMID 12739168, 12915942

1015. HMR_6059
   H+ [extracellular] + thiamin [extracellular] -> H+ [cytosol] + thiamin [cytosol]
   Genes: SLC19A2
   Evidence: PMID 14770311

1016. Thiamine Transport in via Proton Antiport
   H+ [cytosol] + thiamin [extracellular] <-> H+ [extracellular] + thiamin [cytosol]
   Genes: SLC19A2

1017. HMR_6241
   noradrenaline [cytosol] <-> noradrenaline [extracellular]
   Genes: SLC22A3 or SLC22A1
   Evidence: PMID 12883891

1018. HMR_6243
   serotonin [cytosol] <-> serotonin [extracellular]
   Genes: SLC22A3 or SLC22A1
   Evidence: PMID 12883891

1019. HMR_6245
   acetylcholine [cytosol] <-> acetylcholine [extracellular]
   Genes: SLC22A3 or SLC22A1
   Evidence: PMID 12883891

1020. HMR_6247
   prostaglandin F2alpha [extracellular] -> prostaglandin F2alpha [cytosol]
   Genes: SLC22A3 or SLC22A1
   Evidence: PMID 12883891, 12856180, 11023036, 1554704, 18021224, 4553030, 793184, 8725559, 8781017, 12739169

1021. HMR_6248
   estrone 3-sulfate [extracellular] -> estrone 3-sulfate [cytosol]
   Genes: SLCO2B1
   Evidence: PMID 12883891, 12856180, 11023036, 1554704, 18021224, 4553030, 793184, 8725559, 8781017, 12739169

1022. HMR_6249
   dehydroepiandrosterone sulfate [extracellular] -> dehydroepiandrosterone sulfate [cytosol]
   Genes: SLCO2B1
   Evidence: PMID 12883891, 12856180, 11023036, 1554704, 18021224, 4553030, 793184, 8725559, 8781017, 12739169

1023. HMR_7951
   dehydroepiandrosterone sulfate [cytosol] <-> dehydroepiandrosterone sulfate [endoplasmic reticulum]

1024. HMR_6257
   reverse triiodthyronine [cytosol] <-> reverse triiodthyronine [extracellular]
   Genes: SLCO4A1
   Evidence: PMID 12883891, 12856180, 11023036, 1554704, 18021224, 4553030, 793184, 8725559, 8781017, 12739169

1025. HMR_6275
   ascorbate [extracellular] + 2 Na+ [extracellular] -> ascorbate [cytosol] + 2 Na+ [cytosol]
   Genes: SLC23A2
   Evidence: PMID 12845532

1026. HMR_6366
   deoxyguanosine [cytosol] <-> deoxyguanosine [extracellular]
   Genes: SLC29A1
   Evidence: PMID 12838422, 12006583, 14747464, 16595656, 17187757, 17279066, 7479738

1027. HMR_6367
   deoxyadenosine [cytosol] <-> deoxyadenosine [extracellular]
   Genes: SLC29A1
   Evidence: PMID 12838422, 12006583, 14747464, 16595656, 17187757, 17279066, 7479738

1028. HMR_6368
   deoxycytidine [cytosol] <-> deoxycytidine [extracellular]
   Genes: SLC29A1
   Evidence: PMID 12838422, 12006583, 14747464, 16595656, 17187757, 17279066, 7479738

1029. HMR_6369
   deoxyinosine [cytosol] -> deoxyinosine [extracellular]
   Genes: SLC29A1
   Evidence: PMID 12838422, 12006583, 14747464, 16595656, 17187757, 17279066, 7479738

1030. HMR_6406
   ATP [cytosol] + H2O [cytosol] + lipoic acid [extracellular] + 2 Na+ [extracellular] -> ADP [cytosol] + lipoic acid [cytosol] + 2 Na+ [cytosol] + Pi [cytosol]
   Genes: SLC5A6
   Evidence: PMID 16415531

1031. HMR_6424
   alpha-tocotrienol [cytosol] <-> alpha-tocotrienol [extracellular]

1032. HMR_6439
   gamma-tocotrienol [extracellular] -> gamma-tocotrienol [cytosol]

1033. HMR_6462
   gamma-tocopherol [cytosol] <-> gamma-tocopherol [extracellular]

1034. HMR_6474
   alpha-tocopherol [cytosol] <-> alpha-tocopherol [extracellular]
   Genes: NPC1L1 and SCARB1

1035. HMR_6512
   FAD [cytosol] <-> FAD [extracellular]
   Genes: MTREX or PHPT1 or MTMR1 or PLPP1 or TRNT1 or MTMR2 or SGPP1 or MTMR6
   Evidence: PMID 14977409, 17466261

1036. HMR_6516
   hydrogen-cyanide [cytosol] <-> hydrogen-cyanide [extracellular]

1037. HMR_6732
   dopamine [cytosol] <-> dopamine [extracellular]
   Genes: SLC22A3 or SLC22A1
   Evidence: PMID 12883891

1038. HMR_7109
   benzo[a]pyrene [extracellular] -> benzo[a]pyrene [cytosol]

1039. HMR_7111
   naphthalene [extracellular] -> naphthalene [cytosol]

1040. HMR_7113
   aflatoxin B1 [extracellular] -> aflatoxin B1 [cytosol]

1041. HMR_7115
   trichloroethene [extracellular] -> trichloroethene [cytosol]

1042. HMR_7117
   bromobenzene [extracellular] -> bromobenzene [cytosol]

1043. HMR_7119
   7,12-dimethylbenz[a]anthracene [extracellular] -> 7,12-dimethylbenz[a]anthracene [cytosol]

1044. HMR_7121
   4-(n-nitrosomethylamino)-1-(3-pyridyl)-1-butanone [extracellular] -> 4-(n-nitrosomethylamino)-1-(3-pyridyl)-1-butanone [cytosol]

1045. HMR_7123
   1-nitronaphthalene [extracellular] -> 1-nitronaphthalene [cytosol]

1046. HMR_7125
   1,1-dichloroethylene [extracellular] -> 1,1-dichloroethylene [cytosol]

1047. HMR_7127
   1,2-dibromoethane [extracellular] -> 1,2-dibromoethane [cytosol]

1048. HMR_7499
   chondroitin sulfate A (GalNAc4S-GlcA) proteoglycan [Golgi apparatus] -> chondroitin sulfate A (GalNAc4S-GlcA) proteoglycan [extracellular]
   Genes: SLC29A2

1049. HMR_7500
   chondroitin sulfate A (GalNAc4S-GlcA) proteoglycan [extracellular] -> chondroitin sulfate A (GalNAc4S-GlcA) proteoglycan [lysosome]

1050. HMR_7633
   2 ATP [cytosol] + 2 H2O [cytosol] + 3 histamine [cytosol] -> 2 ADP [cytosol] + 3 histamine [extracellular] + 2 Pi [cytosol]
   Genes: SLC18A2

1051. HMR_7634
   3 5-hydroxy-L-tryptophan [cytosol] + 2 ATP [cytosol] + 2 H2O [cytosol] -> 3 5-hydroxy-L-tryptophan [extracellular] + 2 ADP [cytosol] + 2 Pi [cytosol]
   Genes: SLC18A2

1052. HMR_7635
   3 adrenaline [cytosol] + 2 ATP [cytosol] + 2 H2O [cytosol] -> 2 ADP [cytosol] + 3 adrenaline [extracellular] + 2 Pi [cytosol]
   Genes: SLC18A2

1053. HMR_9192
   adrenaline [cytosol] <-> adrenaline [extracellular]
   Genes: SLC22A1

1054. HMR_7636
   2 ATP [cytosol] + 3 dopamine [cytosol] + 2 H2O [cytosol] -> 2 ADP [cytosol] + 3 dopamine [extracellular] + 2 Pi [cytosol]
   Genes: SLC18A2

1055. HMR_7637
   2 ATP [cytosol] + 2 H2O [cytosol] + 3 noradrenaline [cytosol] -> 2 ADP [cytosol] + 3 noradrenaline [extracellular] + 2 Pi [cytosol]
   Genes: SLC18A2

1056. HMR_7645
   D-alanine [extracellular] + H+ [extracellular] -> D-alanine [cytosol] + H+ [cytosol]
   Genes: SLC36A1

1057. HMR_7646
   D-alanine [cytosol] -> D-alanine [peroxisome]
   Genes: SLC36A1

1058. HMR_7666
   biotin [extracellular] + H+ [extracellular] -> biotin [cytosol] + H+ [cytosol]
   Genes: SLC16A1

1059. HMR_7667
   ATP [cytosol] + biotin [extracellular] + H2O [cytosol] + 2 Na+ [extracellular] -> ADP [cytosol] + biotin [cytosol] + 2 Na+ [cytosol] + Pi [cytosol]
   Genes: SLC5A6

1060. HMR_7690
   PNP [cytosol] <-> PNP [extracellular]

1061. HMR_7691
   ATP [cytosol] + cAMP [cytosol] + H2O [cytosol] -> ADP [cytosol] + cAMP [extracellular] + Pi [cytosol]
   Genes: ABCC5 or ABCC4

1062. HMR_7692
   ATP [cytosol] + cGMP [cytosol] + H2O [cytosol] -> ADP [cytosol] + cGMP [extracellular] + Pi [cytosol]
   Genes: ABCC5 or ABCC4

1063. HMR_7735
   heme [cytosol] <-> heme [extracellular]
   Genes: SLC46A1
   Evidence: PMID 17129779

1064. HMR_7896
   ethanolamine [cytosol] <-> ethanolamine [extracellular]

1065. HMR 7898
   ITP [cytosol] <-> ITP [extracellular]

1066. HMR 7900
   dITP [cytosol] <-> dITP [extracellular]

1067. HMR_7904
   Na+ [extracellular] + selenate [extracellular] -> Na+ [cytosol] + selenate [cytosol]
   Genes: SLC13A1

1068. HMR_7967
   androsterone-glucuronide [cytosol] + ATP [cytosol] + H2O [cytosol] -> ADP [cytosol] + androsterone-glucuronide [extracellular] + Pi [cytosol]
   Genes: ABCC1

1069. HMR_7982
   ATP [cytosol] + etiocholan-3alpha-ol-17-one 3-glucuronide [cytosol] + H2O [cytosol] -> ADP [cytosol] + etiocholan-3alpha-ol-17-one 3-glucuronide [extracellular] + Pi [cytosol]
   Genes: ABCC1

1070. HMR_7986
   16-glucuronide-estriol [cytosol] + ATP [cytosol] + H2O [cytosol] -> 16-glucuronide-estriol [extracellular] + ADP [cytosol] + Pi [cytosol]
   Genes: ABCC1

1071. HMR_7990
   5alpha-dihydrotestosterone-glucuronide [cytosol] + ATP [cytosol] + H2O [cytosol] -> 5alpha-dihydrotestosterone-glucuronide [extracellular] + ADP [cytosol] + Pi [cytosol]
   Genes: ABCC1

1072. HMR_8225
   acetyl-CoA [cytosol] <-> acetyl-CoA [Golgi apparatus]
   Genes: SLC33A1

1073. HMR_8340
   L-arabinose [cytosol] <-> L-arabinose [extracellular]

1074. HMR_8354
   4-aminobutyrate [extracellular] + H+ [extracellular] -> 4-aminobutyrate [cytosol] + H+ [cytosol]
   Genes: SLC36A1

1075. HMR_8364
   acetone [extracellular] + H+ [extracellular] -> acetone [cytosol] + H+ [cytosol]
   Genes: SLC16A7 or SLC16A3 or SLC16A1

1076. HMR_8365
   acetone [cytosol] + H+ [inner mitochondria] -> acetone [mitochondria] + H+ [mitochondria]
   Genes: SLC16A1

1077. HMR 8567
   maltodecaose [cytosol] <-> maltodecaose [extracellular]

1078. HMR_8586
   maltose [cytosol] <-> maltose [extracellular]
   Genes: SLC2A3

1079. HMR_8612
   aquacob(III)alamin [extracellular] -> aquacob(III)alamin [cytosol]

1080. HMR_8633
   ATP [cytosol] + bilirubin-monoglucuronoside [cytosol] + H2O [cytosol] -> ADP [cytosol] + bilirubin-monoglucuronoside [extracellular] + Pi [cytosol]
   Genes: ABCC1

1081. HMR_8678
   cortisol [cytosol] <-> cortisol [extracellular]

1082. HMR_8760
   D-tagatose [extracellular] -> D-tagatose [cytosol]

1083. HMR_8846
   dehydroascorbic acid [cytosol] <-> dehydroascorbic acid [extracellular]
   Genes: SLC2A3 or SLC2A1

1084. HMR_8850
   ATP [cytosol] + H2O [cytosol] + testosterone glucuronide [cytosol] -> ADP [cytosol] + Pi [cytosol] + testosterone glucuronide [extracellular]
   Genes: ABCC1

1085. HMR_8865
   16-hydroxyhexadecanoic acid [cytosol] <-> 16-hydroxyhexadecanoic acid [extracellular]

1086. HMR_8867
   D-xylose [cytosol] <-> D-xylose [extracellular]
   Genes: SLC2A3

1087. HMR_8878
   globoside [cytosol] <-> globoside [extracellular]

1088. HMR_8901
   GQ1b [cytosol] <-> GQ1b [extracellular]

1089. HMR_8925
   Na+ [extracellular] + NH3 [cytosol] -> Na+ [cytosol] + NH3 [extracellular]
   Genes: SLC9A1 or SLC9A2

1090. HMR_8930
   ATP [cytosol] + H2O [cytosol] + 2 Na+ [extracellular] + pantothenate [extracellular] -> ADP [cytosol] + 2 Na+ [cytosol] + pantothenate [cytosol] + Pi [cytosol]
   Genes: SLC5A6

1091. HMR_8931
   progesterone [cytosol] <-> progesterone [extracellular]

1092. HMR_9173
   XTP [cytosol] <-> XTP [extracellular]

1093. HMR 9178
   etiocholanolone [cytosol] <-> etiocholanolone [extracellular]

1094. HMR_9183
   ADP-glucose [cytosol] <-> ADP-glucose [extracellular]

1095. HMR 9184
   ADP-mannose [cytosol] <-> ADP-mannose [extracellular]

1096. HMR 9185
   D-ribulose [cytosol] <-> D-ribulose [extracellular]

1097. HMR_9607
   2 Na+ [extracellular] + pantothenate [extracellular] -> 2 Na+ [cytosol] + pantothenate [cytosol]
   Genes: SLC5A6

1098. HMR 9608
   lipoic acid [extracellular] + 2 Na+ [extracellular] -> lipoic acid [cytosol] + 2 Na+ [cytosol]
   Genes: SLC5A6

1099. HMR 9609
   biotin [extracellular] + 2 Na+ [extracellular] -> biotin [cytosol] + 2 Na+ [cytosol]
   Genes: SLC5A6

1100. HMR_9618
   1-methylnicotinamide [cytosol] <-> 1-methylnicotinamide [extracellular]
   Genes: SLC22A1

1101. HMR 9639
   alloxan [cytosol] <-> alloxan [extracellular]

1102. HMR_4312
   D-glucitol [cytosol] <-> D-glucitol [extracellular]
   Genes: ARCN1 or COPE or COPA or COPB1 or COPG2 or COPG1 or COPB2

1103. HMR_0169
   hexanoyl-CoA [cytosol] <-> hexanoyl-CoA [mitochondria]
   Genes: DBI

1104. HMR_0578
   acyl-CoA-CL pool [cytosol] -> acyl-CoA-CL pool [mitochondria]
   Evidence: PMID 1550861

1105. HMR 0962
   5(S)-HPETE [cytosol] <-> 5(S)-HPETE [mitochondria]

1106. HMR_1145
   5-oxo-6-trans-LTB4 [cytosol] <-> 5-oxo-6-trans-LTB4 [mitochondria]

1107. HMR 1243
   20-COOH-10,11-dihydro-LTB4 [cytosol] <-> 20-COOH-10,11-dihydro-LTB4 [mitochondria]

1108. HMR_1267
   10,11-dihydro-LTB4-CoA [cytosol] -> 10,11-dihydro-LTB4-CoA [mitochondria]

1109. HMR_1925
   cholesterol-STAR [cytosol] <-> cholesterol-STAR [mitochondria]

1110. HMR_2116
   vitamin D3 [cytosol] + H+ [inner mitochondria] -> H+ [mitochondria] + vitamin D3 [mitochondria]
   Genes: FOSL1

1111. HMR_3762
   2-methyl-3-oxopropanoate [cytosol] <-> 2-methyl-3-oxopropanoate [mitochondria]

1112. HMR 4266
   nicotinamide D-ribonucleotide [cytosol] <-> nicotinamide D-ribonucleotide [mitochondria]

1113. HMR_4720
   pantetheine [cytosol] <-> pantetheine [mitochondria]

1114. HMR_4729
   N-pantothenoylcysteine [cytosol] <-> N-pantothenoylcysteine [mitochondria]

1115. HMR_4743
   5-aminolevulinate [cytosol] <-> 5-aminolevulinate [mitochondria]

1116. HMR_4754
   protoporphyrinogen IX [cytosol] -> protoporphyrinogen IX [mitochondria]
   Genes: ABCB6

1117. HMR 4756
   protoporphyrin [cytosol] <-> protoporphyrin [mitochondria]
   Genes: ABCB6

1118. HMR_4760
   heme [cytosol] <-> heme [mitochondria]
   Genes: ABCB6
   Evidence: PMID 17785948

1119. HMR_4843
   GDP [cytosol] + GTP [mitochondria] <-> GDP [mitochondria] + GTP [cytosol]
   Genes: ALDH1A3
   Evidence: PMID 11078702

1120. HMR_4914
   CoA [cytosol] <-> CoA [mitochondria]
   Genes: SLC25A16
   Evidence: PMID 14598172

1121. HMR_4979
   thymine [cytosol] -> thymine [mitochondria]
   Evidence: PMID 12838422, 168203, 3728675, 8438778, 12006583, 14747464, 16595656, 17187757, 17279066, 6778226, 7479738, 7419607, 1260500

1122. HMR_4997
   deoxyguanosine [cytosol] -> deoxyguanosine [mitochondria]
   Genes: SLC29A1
   Evidence: PMID 12006583, 16595656, 17187757, 3566277

1123. HMR_5031
   adenosine [cytosol] <-> adenosine [mitochondria]
   Genes: SLC29A1
   Evidence: PMID 12838422, 12006583, 14747464, 16595656, 17187757, 17279066, 7479738

1124. HMR_5033
   thymidine [cytosol] <-> thymidine [mitochondria]
   Genes: SLC29A1
   Evidence: PMID 12838422, 12006583, 14747464, 16595656, 17187757, 17279066, 7479738

1125. HMR_5036
   guanosine [mitochondria] -> guanosine [cytosol]
   Genes: SLC29A1
   Evidence: PMID 12838422, 12006583, 14747464, 16595656, 17187757, 17279066, 7479738

1126. HMR_5037
   guanosine [cytosol] <-> guanosine [extracellular]
   Genes: SLC29A1
   Evidence: PMID 12838422, 12006583, 14747464, 16595656, 17187757, 17279066, 7479738

1127. HMR_5043
   Pi [cytosol] + H+ [inner mitochondria] -> H+ [mitochondria] + Pi [mitochondria]
   Genes: SLC25A3
   Evidence: PMID 14598172, 18406340, 2670944, 8132483

1128. HMR_5222
   mitoApo-[ACP] [cytosol] -> mitoApo-[ACP] [mitochondria]

1129. HMR_5225
   STAR [mitochondria] -> STAR [cytosol]

1130. HMR_5227
   apocytochrome-C [cytosol] <-> apocytochrome-C [mitochondria]

1131. HMR_6328
   ADP [cytosol] + ATP [mitochondria] <-> ADP [mitochondria] + ATP [cytosol]
   Genes: SLC25A5 or SLC25A4 or ENSG00000169100
   Evidence: PMID 1459, 18406340, 8132483, 14598172

1132. HMR_6338
   ATP [mitochondria] + dATP [cytosol] -> ATP [cytosol] + dATP [mitochondria]
   Genes: SLC25A19
   Evidence: PMID 14598172

1133. HMR_6339
   ATP [mitochondria] + dGTP [cytosol] -> ATP [cytosol] + dGTP [mitochondria]
   Genes: SLC25A19
   Evidence: PMID 14598172

1134. HMR_6340
   ATP [mitochondria] + dUTP [cytosol] -> ATP [cytosol] + dUTP [mitochondria]
   Genes: SLC25A19
   Evidence: PMID 14598172

1135. HMR_6341
   ADP [mitochondria] + dATP [cytosol] -> ADP [cytosol] + dATP [mitochondria]
   Genes: SLC25A19
   Evidence: PMID 14598172

1136. HMR_6342
   ADP [mitochondria] + dGTP [cytosol] -> ADP [cytosol] + dGTP [mitochondria]
   Genes: SLC25A19
   Evidence: PMID 14598172

1137. HMR_6343
   ADP [mitochondria] + dUTP [cytosol] -> ADP [cytosol] + dUTP [mitochondria]
   Genes: SLC25A19
   Evidence: PMID 14598172

1138. HMR_6389
   Pi [mitochondria] + sn-glycerol-3-phosphate [cytosol] -> Pi [cytosol] + sn-glycerol-3-phosphate [mitochondria]
   Genes: SLC37A1
   Evidence: PMID 12811562

1139. HMR_6431
   13-carboxy-alpha-tocotrienol [cytosol] -> 13-carboxy-alpha-tocotrienol [mitochondria]

1140. HMR_6438
   3-carboxy-alpha-chromanol [cytosol] <-> 3-carboxy-alpha-chromanol [mitochondria]

1141. HMR_6446
   13-carboxy-gamma-tocotrienol [cytosol] -> 13-carboxy-gamma-tocotrienol [mitochondria]

1142. HMR_6454
   gamma-carboxyethyl-hydroxychroman [mitochondria] -> gamma-carboxyethyl-hydroxychroman [cytosol]

1143. HMR_6469
   13-carboxy-gamma-tocopherol [cytosol] -> 13-carboxy-gamma-tocopherol [mitochondria]

1144. HMR_6481
   13-carboxy-alpha-tocopherol [cytosol] -> 13-carboxy-alpha-tocopherol [mitochondria]

1145. HMR_6902
   all-trans-decaprenyl-diphosphate [cytosol] <-> all-trans-decaprenyl-diphosphate [mitochondria]

1146. HMR_7638
   H+ [inner mitochondria] -> H+ [mitochondria]
   Genes: SLC25A14 or UCP3 or UCP2

1147. HMR_7708
   glyoxalate [cytosol] <-> glyoxalate [mitochondria]

1148. HMR_7719
   uridine [cytosol] <-> uridine [mitochondria]
   Genes: SLC29A1

1149. HMR 7757
   succinyl-CoA [cytosol] + H+ [inner mitochondria] -> H+ [mitochondria] + succinyl-CoA [mitochondria]
   Genes: DBI

1150. HMR 7758
   choloyl-CoA [cytosol] + H+ [inner mitochondria] -> choloyl-CoA [mitochondria] + H+ [mitochondria]
   Genes: DBI

1151. HMR_7769
   SAH [cytosol] + SAM [mitochondria] <-> SAH [mitochondria] + SAM [cytosol]
   Genes: SLC25A26
   Evidence: PMID 14674884

1152. HMR_7833
   ATP [mitochondria] + dTTP [cytosol] -> ATP [cytosol] + dTTP [mitochondria]
   Genes: SLC25A19

1153. HMR_7834
   ADP [mitochondria] + dTTP [cytosol] -> ADP [cytosol] + dTTP [mitochondria]
   Genes: SLC25A19

1154. HMR_7845
   ADP [mitochondria] + dCTP [cytosol] -> ADP [cytosol] + dCTP [mitochondria]
   Genes: SLC25A19

1155. HMR_7846
   ATP [mitochondria] + dCTP [cytosol] -> ATP [cytosol] + dCTP [mitochondria]
   Genes: SLC25A19

1156. HMR_8000
   (24R)-24,25-dihydroxycalciol [mitochondria] -> (24R)-24,25-dihydroxycalciol [cytosol]

1157. HMR_8089
   L-3-amino-isobutanoate [mitochondria] -> L-3-amino-isobutanoate [cytosol]
   Genes: ABAT

1158. HMR_8356
   acetaldehyde [cytosol] <-> acetaldehyde [mitochondria]

1159. HMR_8411
   O2- [cytosol] <-> O2- [mitochondria]

1160. HMR_8438
   dimethylglycine [cytosol] <-> dimethylglycine [mitochondria]

1161. HMR_8475
   deoxycytidine [cytosol] <-> deoxycytidine [mitochondria]
   Genes: SLC29A1
   Evidence: PMID 12838422, 12006583, 14747464, 16595656, 17187757, 17279066, 7479738

1162. HMR 8505
   lactaldehyde [cytosol] <-> lactaldehyde [mitochondria]

1163. HMR 8510
   (R)-S-lactoylglutathione [cytosol] <-> (R)-S-lactoylglutathione [mitochondria]

1164. HMR_8562
   indole-3-acetaldehyde [cytosol] <-> indole-3-acetaldehyde [mitochondria]

1165. HMR_8614
   cob(II)alamin [cytosol] -> cob(II)alamin [mitochondria]
   Genes: ENSG00000151611

1166. HMR 8776
   hydroxypyruvate [cytosol] <-> hydroxypyruvate [mitochondria]

1167. HMR_8785
   imidazole-4-acetaldehyde [cytosol] <-> imidazole-4-acetaldehyde [mitochondria]

1168. HMR 1104
   leukotriene B4 [cytosol] <-> leukotriene B4 [peroxisome]

1169. HMR_1144
   5-oxo-6-trans-LTB4 [cytosol] <-> 5-oxo-6-trans-LTB4 [peroxisome]

1170. HMR 1242
   20-COOH-10,11-dihydro-LTB4 [cytosol] <-> 20-COOH-10,11-dihydro-LTB4 [peroxisome]

1171. HMR 1283
   10,11-dihydro-12-epi-LTB4 [cytosol] <-> 10,11-dihydro-12-epi-LTB4 [peroxisome]

1172. HMR_1286
   leukotriene E4 [cytosol] -> leukotriene E4 [peroxisome]

1173. HMR_1443
   (R)-mevalonate [cytosol] <-> (R)-mevalonate [peroxisome]
   Genes: SLC16A1
   Evidence: PMID 17180682

1174. HMR_2407
   (6Z,9Z,12Z,15Z,18Z)-tetracosapentaenoyl-CoA [cytosol] <-> (6Z,9Z,12Z,15Z,18Z)-tetracosapentaenoyl-CoA [peroxisome]
   Genes: ABCD1

1175. HMR_2509
   (6Z,9Z,12Z,15Z,18Z,21Z)-tetracosahexaenoyl-CoA [cytosol] <-> (6Z,9Z,12Z,15Z,18Z,21Z)-tetracosahexaenoyl-CoA [peroxisome]
   Genes: ABCD1

1176. HMR_3008
   ATP [cytosol] + H2O [cytosol] + propanoyl-CoA [cytosol] -> ADP [cytosol] + Pi [cytosol] + propanoyl-CoA [peroxisome]
   Genes: IDH3G or ABCD1 or SSR4 or BCAP31
   Evidence: PMID 18619829

1177. HMR_3017
   (13Z)-eicosenoyl-CoA [cytosol] + ATP [cytosol] + H2O [cytosol] -> (13Z)-eicosenoyl-CoA [peroxisome] + ADP [cytosol] + Pi [cytosol]
   Genes: IDH3G or ABCD1 or SSR4 or BCAP31
   Evidence: PMID 18619829

1178. HMR 3018
   tricosanoyl-CoA [cytosol] <-> tricosanoyl-CoA [peroxisome]
   Genes: ABCD1

1179. HMR_3020
   (15Z)-tetracosenoyl-CoA [cytosol] -> (15Z)-tetracosenoyl-CoA [peroxisome]
   Genes: ABCD1

1180. HMR 3021
   12,15,18,21-tetracosatetraenoyl-CoA [cytosol] <-> 12,15,18,21-tetracosatetraenoyl-CoA [peroxisome]
   Genes: ABCD1

1181. HMR_3022
   hexacosanoyl-CoA [cytosol] <-> hexacosanoyl-CoA [peroxisome]
   Genes: ABCD1
   Evidence: PMID 18757502

1182. HMR 3023
   hexacosenoyl-CoA [cytosol] -> hexacosenoyl-CoA [peroxisome]
   Genes: ABCD1

1183. HMR_3024
   (9Z,12Z,15Z,18Z,21Z)-tetracosapentaenoyl-CoA [cytosol] <-> (9Z,12Z,15Z,18Z,21Z)-tetracosapentaenoyl-CoA [peroxisome]
   Genes: ABCD1

1184. HMR_3025
   (9Z,12Z,15Z,18Z)-tetracosatetraenoyl-CoA [cytosol] <-> (9Z,12Z,15Z,18Z)-tetracosatetraenoyl-CoA [peroxisome]
   Genes: ABCD1

1185. HMR_3473
   AMP [peroxisome] + ATP [cytosol] -> AMP [cytosol] + ATP [peroxisome]
   Genes: SLC25A17
   Evidence: PMID 16756494, 9874197, 12445829, 14598172, 18406340, 9759482

1186. HMR_4393
   DHAP [cytosol] <-> DHAP [peroxisome]
   Evidence: PMID 17045662

1187. HMR_4908
   ADP [cytosol] + ATP [peroxisome] <-> ADP [peroxisome] + ATP [cytosol]
   Genes: NME1-NME2 or NME3 or NME4 or NME7 or AK9 or NME6 or NME1 or NME2
   Evidence: PMID 1459, 18406340, 8132483, 14598172

1188. HMR_6928
   spermine [cytosol] <-> spermine [peroxisome]

1189. HMR_7590
   acylglycerone-phosphate [cytosol] <-> acylglycerone-phosphate [peroxisome]

1190. HMR_7596
   alkyl-glycerone-3-phosphate [cytosol] <-> alkyl-glycerone-3-phosphate [peroxisome]

1191. HMR_8414
   O2- [cytosol] <-> O2- [peroxisome]

1192. HMR_8756
   ethanol [cytosol] <-> ethanol [peroxisome]

1193. HMR_4274
   deamido-NAD [cytosol] <-> deamido-NAD [nucleus]

1194. HMR_4277
   NH3 [cytosol] <-> NH3 [nucleus]

1195. HMR_4535
   CMP-N-acetylneuraminate [cytosol] <-> CMP-N-acetylneuraminate [nucleus]
   Genes: SLC35A1

1196. HMR 6617
   thioredoxin [cytosol] <-> thioredoxin [nucleus]

1197. HMR_7653
   5-pp-inspP5 [cytosol] <-> 5-pp-inspP5 [nucleus]

1198. HMR_7664
   biocytin [cytosol] <-> biocytin [nucleus]

1199. HMR_7765
   SAM [cytosol] <-> SAM [nucleus]

1200. HMR_7767
   SAH [cytosol] <-> SAH [nucleus]

1201. HMR_7792
   GTP [cytosol] <-> GTP [nucleus]

1202. HMR_7796
   UTP [cytosol] <-> UTP [nucleus]
   Genes: (NUP160 and NUP133 and NUP37 and NUP98 and NUP107 and NUP43 and NUP85) or NUP50 or NUP188 or NUP93 or NUP88 or NUP155 or NUP153 or NUP214 or NUP210 or NUP42 or NUP54 or NUP58 or RANBP2 or NUP205 or NUP35 or NUP62 or LENG9